Lipopolysaccharide biosynthesis in Dietzia cinnamea NBRC 102147
Subsystem of AGORA2 Dietzia cinnamea NBRC 102147, a genome-scale metabolic model of Dietzia cinnamea NBRC 102147, version 2.01. It holds 3 reactions and 4 genes.

1. D-glycero-D-manno-heptose 1,7-bisphosphate phosphatase, EC 3.1.3.82, 3.1.3.83
   D-Glycero-D-manno-heptose 1,7-bisphosphate + H2O -> D-Glycero-D-manno-heptose 1-phosphate + phosphate  (cytosol)
   Genes: DCI01S_RS05200 or DCI01S_RS05195

2. heptosyltransferase II (LPS core synthesis), EC 2.4.1.-
   ADP-L-glycero-D-manno-heptose + heptosyl-kdo2-lipidA -> ADP + H+ + heptosyl-heptosyl-kdo2-lipidA  (cytosol)
   Genes: DCI01S_RS05220

3. dTDP-4-dehydrorhamnose reductase, reversible, EC 1.1.1.133
   dTDP-4-dehydro-6-deoxy-L-mannose(2-) + H+ + NADPH <-> dTDP-L-rhamnose + NADP+  (cytosol)
   Genes: DCI01S_RS11525

Genes: DCI01S_RS05200, DCI01S_RS05195, DCI01S_RS05220, DCI01S_RS11525